Purine synthesis in Arcanobacterium haemolyticum DSM 20595
Subsystem of AGORA 1.03 Arcanobacterium haemolyticum DSM 20595, a genome-scale metabolic model of Arcanobacterium haemolyticum DSM 20595. It holds 4 reactions and 2 genes.

1. adenylsuccinate lyase, EC 4.3.2.2
   N6-(1,2-Dicarboxyethyl)-AMP <-> AMP + Fumarate  (cytosol)
   Genes: 644284.3.peg.1157

2. adenylosuccinate lyase, EC 4.3.2.2
   (S)-2-[5-Amino-1-(5-phospho-D-ribosyl)imidazole-4-carboxamido]succinate <-> 5-Amino-1-(5-Phospho-D-ribosyl)imidazole-4-carboxamide + Fumarate  (cytosol)
   Genes: 644284.3.peg.1157

3. Glutamine Phosphoribosyldiphosphate Amidotransferase, EC 2.4.2.14
   L-glutamine + H2O + 5-Phospho-alpha-D-ribose 1-diphosphate -> L-glutamate(1-) + Diphosphate + 5-Phospho-beta-D-ribosylamine  (cytosol)

4. phosphoribosylaminoimidazolesuccinocarboxamide synthase, EC 6.3.2.6
   5-amino-1-(5-phospho-D-ribosyl)imidazole-4-carboxylate + L-aspartate(1-) + ATP -> (S)-2-[5-Amino-1-(5-phospho-D-ribosyl)imidazole-4-carboxamido]succinate + ADP + H+ + phosphate  (cytosol)
   Genes: 644284.3.peg.202